One subsystem of AGORA2 Escherichia coli DEC10E, a genome-scale metabolic model of Escherichia coli DEC10E, version 2.01: 32 reactions and 47 genes.

reaction | equation | compartment | EC | gene rule | PMID
2-dehydro-3-deoxy-D-pentonate aldolase | 2-Dehydro-3-deoxy-L-pentonate ⇌ glycolaldehyde + Pyruvate | cytosol | - | WP_001198699.1 | -
2-Dehydro-3-deoxy-D-fuconate glycolaldehyde | 2-Dehydro-3-deoxy-D-fuconate ⇌ (R)-lactaldehyde + Pyruvate | cytosol | - | WP_001198699.1 | -
lacaldehyde reductase (R-propane-1,2-diol forming) | proton + (R)-lactaldehyde + Nicotinamide adenine dinucleotide - reduced ⇌ (R)-propane-1,2-diol + Nicotinamide adenine dinucleotide | cytosol | 1.1.1.77 | WP_000013584.1 or BE83_RS09045 | -
Lacaldehyde reductase (R-propane-1,2-diol forming), NADPH | proton + (R)-lactaldehyde + Nicotinamide adenine dinucleotide phosphate - reduced ⇌ (R)-propane-1,2-diol + Nicotinamide adenine dinucleotide phosphate | cytosol | 1.1.1.21 | WP_001058807.1 | -
arabinose-5-phosphate isomerase | D-ribulose 5-phosphate(2-) ⇌ D-Arabinose 5-phosphate | cytosol | 5.3.1.13 | BE83_RS06690 or BE83_RS08820 | -
ATP:D-arabinose 5-phosphotransferase | D-Arabinose + ATP ⇌ ADP + D-Arabinose 5-phosphate + proton | cytosol | - | BE83_RS03345 | -
L-Arabitol:NAD+ 1-oxidoreductase | L-arabinitol + Nicotinamide adenine dinucleotide ⇌ L-arabinose + proton + Nicotinamide adenine dinucleotide - reduced | cytosol | - | WP_001058807.1 | -
L-arabinitol:NADP oxidoreductase | L-arabinitol + Nicotinamide adenine dinucleotide phosphate ⇌ L-arabinose + proton + Nicotinamide adenine dinucleotide phosphate - reduced | cytosol | 1.1.1.21 | WP_001058807.1 | -
L-arabinose isomerase | L-arabinose ⇌ L-Ribulose | cytosol | 5.3.1.4 | (BE83_RS22970 or WP_000151734.1) or (BE83_RS15125 or BE83_RS12645 or WP_001170685.1) | -
altronate hydrolase | D-Altronate → 2-Dehydro-3-deoxy-D-gluconate + Water | cytosol | 4.2.1.7 | BE83_RS07245 | -
2-dehydro-3-deoxygluconokinase | 2-Dehydro-3-deoxy-D-gluconate + ATP → 2-Dehydro-3-deoxy-D-gluconate 6-phosphate + ADP + proton | cytosol | 2.7.1.178, 2.7.1.45 | BE83_RS05200 | -
2-deoxy-D-gluconate 3-dehydrogenase | 2-Dehydro-3-deoxy-D-gluconate + Nicotinamide adenine dinucleotide ⇌ 2,5-Diketo-3-deoxy-D-gluconate + proton + Nicotinamide adenine dinucleotide - reduced | cytosol | - | BE83_RS08825 or WP_000603508.1 | -
2-deoxy-D-gluconate 3-dehydrogenase | 2-Deoxy-D-gluconate + Nicotinamide adenine dinucleotide ⇌ 3-Dehydro-2-deoxy-D-gluconate + proton + Nicotinamide adenine dinucleotide - reduced | cytosol | - | BE83_RS08825 or WP_000603508.1 | -
D ribose aldose ketose isomerase | D-ribose ⇌ D-ribulose | cytosol | - | BE83_RS16780 | -
L-Galactono-1,4-lactone:oxygen 3-oxidoreductase | L-Galactono-1,4-lactone + O2 ⇌ L-ascorbate + Hydrogen peroxide + proton | cytosol | - | WP_000853970.1 | -
D-Galactono-1,4-lactone hydroxyacylhydrolase | gamma-D-Galactonolactone + Water ⇌ D-Galactonate + proton | cytosol | - | WP_000635545.1 | -
ATP:D-galacturonate 1-phosphotransferase | ATP + D-Galacturonate ⇌ ADP + D-Galacturonate 1-phosphate | cytosol | - | WP_001295424.1 | -
glucuronate isomerase (D-glucuronate) | D-glucuronate ⇌ D-Fructuronate | cytosol | 5.3.1.12 | (WP_000187441.1 or BE83_RS07240) or WP_000586435.1 | -
Mannonate oxidoreductase | D-Mannonate + Nicotinamide adenine dinucleotide ⇌ D-Fructuronate + proton + Nicotinamide adenine dinucleotide - reduced | cytosol | 1.1.1.57 | (WP_001091939.1 or BE83_RS00780 or WP_000527775.1 or BE83_RS15560) or WP_000208194.1 | -
glucuronate isomerase (D-galacturonate) | D-Galacturonate ⇌ D-Tagaturonate | cytosol | 5.3.1.12 | (BE83_RS07240 or WP_000187441.1) or WP_000586435.1 | -
tagaturonate reductase | D-Altronate + Nicotinamide adenine dinucleotide ⇌ proton + Nicotinamide adenine dinucleotide - reduced + D-Tagaturonate | cytosol | 1.1.1.58 | WP_000854624.1 or BE83_RS15680 | -
3-keto-L-gulonate 6-phosphate decarboxylase | 3-keto-L-gulonate-6-phosphate + proton → Carbon dioxide + L-Xylulose 5-phosphate | cytosol | 4.1.1.85 | BE83_RS01215 | -
L-ribulose-5-phosphate 3-epimerase | L-Ribulose 5-phosphate ⇌ L-Xylulose 5-phosphate | cytosol | 5.1.3.22, 5.-.-.- | 868184.3.3879_38.peg | -
D-mannonate hydrolyase | D-Mannonate → 2-Dehydro-3-deoxy-D-gluconate + Water | cytosol | 4.2.1.8 | BE83_RS00785 or WP_000438594.1 | -
ATP:D-ribulose-5-phosphate 1-phosphotransferase | ATP + D-ribulose 5-phosphate(2-) ⇌ ADP + proton + D-Ribulose 1,5-bisphosphate | cytosol | 2.7.1.19 | WP_001274680.1 or BE83_RS23310 | -
L-ribulose-phosphate 4-epimerase | L-Ribulose 5-phosphate ⇌ D-xylulose 5-phosphate(2-) | cytosol | 5.1.3.4 | WP_000888669.1 or BE83_RS22975 | -
Rhamnulokinase | ATP + L-xylulose ⇌ ADP + proton + L-Xylulose 1-phosphate | cytosol | 2.7.1.5 | WP_000144112.1 or BE83_RS04425 | -
UDP-glucose 4,6-hydro-lyase (UDP-4-dehydro-6-deoxy-D-glucose-forming) | UDPglucose ⇌ Water + UDP-4-dehydro-6-deoxy-D-glucose | cytosol | - | WP_000438594.1 or BE83_RS00785 | -
UDPglucoseNAD+ oxidoreductase | Water + 2 Nicotinamide adenine dinucleotide + UDPglucose ⇌ 3 proton + 2 Nicotinamide adenine dinucleotide - reduced + UDP-D-glucuronate | cytosol | 1.1.1.22 | BE83_RS12745 or WP_000704839.1 | -
xylose isomerase | aldehydo-D-xylose ⇌ D-xylulose | cytosol | 5.3.1.5 | (WP_001149581.1 or BE83_RS04960) or (WP_000790009.1 or BE83_RS02175) | -
3-Dehydro-L-gulonate:NAD+ 2-oxidoreductase | 3-dehydro-L-gulonate + Nicotinamide adenine dinucleotide phosphate ⇌ (4R,5S)-4,5,6-trihydroxy-2,3-dioxohexanoate + proton + Nicotinamide adenine dinucleotide phosphate - reduced | cytosol | 1.1.1.130 | BE83_RS04915 or BE83_RS04915 | -
2,3 dioxo-L-gulonate reductase | (4R,5S)-4,5,6-trihydroxy-2,3-dioxohexanoate + proton + Nicotinamide adenine dinucleotide - reduced → 3-dehydro-L-gulonate + Nicotinamide adenine dinucleotide | cytosol | 1.1.1.- | BE83_RS04915 or BE83_RS04915 | -

Genes: WP_001198699.1, BE83_RS04915, BE83_RS06690, BE83_RS08820, WP_001058807.1, BE83_RS07245, BE83_RS03345, BE83_RS22970, WP_000151734.1, BE83_RS15125, BE83_RS12645, WP_001170685.1, BE83_RS05200, BE83_RS08825, WP_000603508.1, BE83_RS16780, WP_000853970.1, WP_000635545.1, WP_001295424.1, WP_000187441.1, BE83_RS07240, WP_000586435.1, BE83_RS01215, WP_000013584.1, BE83_RS09045, WP_001091939.1, BE83_RS00780, WP_000527775.1, BE83_RS15560, WP_000208194.1, BE83_RS00785, WP_000438594.1, WP_001274680.1, BE83_RS23310, 868184.3.3879_38.peg, WP_000888669.1, BE83_RS22975, WP_000144112.1, BE83_RS04425, WP_000854624.1, BE83_RS15680, BE83_RS12745, WP_000704839.1, WP_001149581.1, BE83_RS04960, WP_000790009.1, BE83_RS02175

Subsystem: Pentose and glucuronate interconversions